Path2Models BMID000000141870: Carbon fixation pathways in prokaryotes
Organism: Bacillus cellulosilyticus (strain ATCC 21833 / DSM 2522 / FERM P-1141 / JCM 9156 / N-4)
30 reactions and 63 genes.
The model assigns no subsystems; reactions are grouped by the KEGG pathway of their KEGG reaction, so a group may be only a fragment of its pathway. Arrows are two-way because the pipeline did not curate directions.

1. Succinate:CoA ligase (ADP-forming) (MNXR4958_i), EC 6.2.1.4, 6.2.1.5
   ADP + phosphate + succinyl-CoA(5-) ⇌ CoA + succinate(2-) + ATP  (intracellular)
   Genes: Bcell_2514 or Bcell_2515
   KEGG R00405

2. Succinate:(acceptor) oxidoreductase (MNXR55430_i), EC 1.3.5.1, 1.3.99.1
   H(+) + succinate(2-) + FAD ⇌ H(+) + FADH2 + fumarate(2-)  (intracellular)
   Genes: Bcell_3155 or Bcell_3156 or Bcell_3157
   KEGG R00408

3. (S)-malate hydro-lyase (fumarate-forming) (MNXR2338_i), EC 4.2.1.2
   H2O + fumarate(2-) ⇌ (S)-malate  (intracellular)
   Genes: Bcell_0805 or Bcell_1951 or Bcell_2287 or MetaCyc_GHTT_2023_MONOMER
   KEGG R01082

4. (S)-malate:NAD+ oxidoreductase (MNXR3464_i), EC 1.1.1.299, 1.1.1.37, 1.1.1.38
   H(+) + NADH(2-) + oxaloacetate ⇌ NAD(+) + (S)-malate  (intracellular)
   Genes: Bcell_3218 or MetaCyc_GHTT_3306_MONOMER or MetaCyc_GHTT_4362_MONOMER
   KEGG R00342

5. succinyl-CoA:malate CoA-transferase (MNXR14596_i), EC 2.8.3.-
   succinyl-CoA(5-) + (S)-malate ⇌ (S)-malyl-CoA + succinate(2-)  (intracellular)
   Genes: Bcell_2514 or Bcell_2515
   KEGG R00406

6. (S)-3-Hydroxybutanoyl-CoA:NAD+ oxidoreductase (MNXR2899_i), EC 1.1.1.157, 1.1.1.211, 1.1.1.35
   H(+) + NADH(2-) + acetoacetyl-CoA(4-) ⇌ (S)-3-hydroxybutanoyl-CoA(4-) + NAD(+)  (intracellular)
   Genes: Bcell_3450 or Bcell_4116
   KEGG R01975

7. (S)-3-Hydroxybutanoyl-CoA hydro-lyase (MNXR1863_i), EC 4.2.1.-, 4.2.1.116, 4.2.1.17, 4.2.1.55
   H2O + crotonoyl-CoA(4-) ⇌ (S)-3-hydroxybutanoyl-CoA(4-)  (intracellular)
   Genes: Bcell_3165 or MetaCyc_GHTT_3253_MONOMER
   KEGG R03026

8. 5-methyltetrahydrofolate:NAD+ oxidoreductase (MNXR3644_i), EC 1.5.1.20
   H(+) + NADH(2-) + (6R)-5,10-methylenetetrahydrofolate ⇌ 5-methyltetrahydrofolate(2-) + NAD(+)  (intracellular)
   Genes: MetaCyc_GHTT_3433_MONOMER
   KEGG R07168

9. isocitrate hydro-lyase (cis-aconitate-forming) (MNXR30609_i), EC 4.2.1.3
   H2O + cis-aconitate(3-) ⇌ isocitrate(3-)  (intracellular)
   Genes: Bcell_2140
   KEGG R01900

10. Isocitrate:NADP+ oxidoreductase (decarboxylating) (MNXR31729_i), EC 1.1.1.42
   CO(2) + 2-oxoglutarate + NADPH ⇌ NADP(+) + isocitrate(3-)  (intracellular)
   Genes: Bcell_2843 or Bcell_3219
   KEGG R00267

11. 3-oxopropanoate:NADP+ oxidoreductase (CoA-malonylating) (MNXR8994_i), EC 1.2.1.-, 1.2.1.18, 1.2.1.75
   H(+) + malonyl-CoA(5-) + NADPH ⇌ CoA + 3-oxopropanoate + NADP(+)  (intracellular)
   Genes: Bcell_1317
   KEGG R00740

12. 5,10-methylenetetrahydrofolate:NADP+ oxidoreductase (MNXR3642_i), EC 1.5.1.5
   (6R)-5,10-methylenetetrahydrofolate + NADP(+) ⇌ (6R)-5,10-methenyltetrahydrofolate + NADPH  (intracellular)
   Genes: Bcell_1714 or MetaCyc_GHTT_1785_MONOMER
   KEGG R01220

13. 5,10-Methenyltetrahydrofolate 5-hydrolase (decyclizing) (MNXR3641_i), EC 3.5.4.9, 6.3.4.3
   H2O + (6R)-5,10-methenyltetrahydrofolate ⇌ H(+) + 10-formyltetrahydrofolate(2-)  (intracellular)
   Genes: Bcell_1714 or MetaCyc_GHTT_1785_MONOMER
   KEGG R01655

14. Formate:tetrahydrofolate ligase (ADP-forming) (MNXR2319_i), EC 3.5.4.9, 6.3.4.3
   ATP + formate + (6S)-5,6,7,8-tetrahydrofolate ⇌ 10-formyltetrahydrofolate(2-) + ADP + phosphate  (intracellular)
   Genes: Bcell_0422 or Bcell_0423 or MetaCyc_GHTT_1910_MONOMER
   KEGG R00943

15. formate:NADP+ oxidoreductase (MNXR6148_i), EC 1.2.1.2, 1.2.1.43
   formate + NADP(+) ⇌ CO(2) + NADPH  (intracellular)
   Genes: MetaCyc_GHTT_3020_MONOMER
   KEGG R00134

16. pyruvate:ferredoxin 2-oxidoreductase (CoA-acetylating) (MNXR56605_i), EC 1.2.7.-, 1.2.7.1
   H(+) + CO(2) + reduced ferredoxin + acetyl-CoA(4-) ⇌ CoA + oxidized ferredoxin + pyruvate  (intracellular)
   Genes: Bcell_2176 or Bcell_2177 or Bcell_0771 or Bcell_1733 or Bcell_2665 or Bcell_2666 or Bcell_2667 or Bcell_2668 or Bcell_3086 or MetaCyc_GHTT_815_MONOMER or MetaCyc_GHTT_2253_MONOMER
   KEGG R01196

17. 2-oxoglutarate:ferredoxin oxidoreductase (decarboxylating) (MNXR3972_i), EC 1.2.7.3
   2 H(+) + CO(2) + 2 reduced ferredoxin + succinyl-CoA(5-) ⇌ CoA + 2 oxidized ferredoxin + 2-oxoglutarate  (intracellular)
   Genes: Bcell_2424 or Bcell_2425 or Bcell_1733 or Bcell_1958 or Bcell_1959 or Bcell_2665 or Bcell_3086
   KEGG R01197

18. carbon-monoxide,water:ferredoxin oxidoreductase (MNXR8397_i), EC 1.2.7.4
   CO(2) + reduced ferredoxin ⇌ oxidized ferredoxin + H2O + carbon monoxide(1+)  (intracellular)
   Genes: Bcell_2029
   KEGG R07157

19. ATP:pyruvate,water phosphotransferase (MNXR4414_i), EC 2.7.9.2
   H2O + pyruvate + ATP ⇌ 2 H(+) + AMP + phosphoenolpyruvate + phosphate  (intracellular)
   Genes: Bcell_3224
   KEGG R00199

20. phosphate:oxaloacetate carboxy-lyase (adding phosphate;phosphoenolpyruvate-forming) (MNXR4381_i), EC 4.1.1.31
   H(+) + oxaloacetate + phosphate ⇌ CO(2) + H2O + phosphoenolpyruvate  (intracellular)
   Genes: Bcell_3679
   KEGG R00345

21. Pyruvate:carbon-dioxide ligase (ADP-forming) (MNXR4112_i), EC 6.4.1.1
   pyruvate + ATP + bicarbonate ⇌ H(+) + oxaloacetate + ADP + phosphate  (intracellular)
   Genes: MetaCyc_GHTT_1782_MONOMER
   KEGG R00344

22. acetyl-CoA:oxaloacetate C-acetyltransferase [(pro-S)-carboxymethyl-forming, ADP-phosphorylating] (MNXR389_i), EC 2.3.3.8, 4.1.3.6
   CoA + citrate + ATP ⇌ acetyl-CoA(4-) + oxaloacetate + ADP + phosphate  (intracellular)
   Genes: Bcell_3220
   KEGG R00352

23. Acetate:CoA ligase (AMP-forming) (MNXR453_i), EC 6.2.1.1
   diphosphate(3-) + AMP + acetyl-CoA(4-) ⇌ CoA + acetate + ATP  (intracellular)
   Genes: Bcell_1949 or MetaCyc_GHTT_2021_MONOMER
   KEGG R00235

24. ATP:acetate phosphotransferase (MNXR390_i), EC 2.7.2.1, 2.7.2.15
   acetyl phosphate(2-) + ADP ⇌ acetate + ATP  (intracellular)
   Genes: Bcell_3245 or MetaCyc_GHTT_3333_MONOMER
   KEGG R00315

25. Acetyl-CoA:acetyl-CoA C-acetyltransferase (MNXR341_i), EC 2.3.1.16, 2.3.1.9
   CoA + acetoacetyl-CoA(4-) ⇌ 2 acetyl-CoA(4-)  (intracellular)
   Genes: Bcell_4117
   KEGG R00238

26. acetyl-CoA:phosphate acetyltransferase (MNXR4502_i), EC 2.3.1.8
   CoA + acetyl phosphate(2-) ⇌ acetyl-CoA(4-) + phosphate  (intracellular)
   Genes: Bcell_4133 or MetaCyc_GHTT_4242_MONOMER
   KEGG R00230

27. Acetyl-CoA:carbon-dioxide ligase (ADP-forming) (MNXR358_i), EC 6.4.1.2
   H(+) + malonyl-CoA(5-) + ADP + phosphate ⇌ acetyl-CoA(4-) + ATP + bicarbonate  (intracellular)
   Genes: Bcell_1710 or Bcell_1711 or Bcell_3226 or Bcell_3227
   KEGG R00742

28. Propanoyl-CoA:carbon-dioxide ligase (ADP-forming) (MNXR4384_i), EC 6.4.1.3
   H(+) + (S)-methylmalonyl-CoA(5-) + ADP + phosphate ⇌ ATP + bicarbonate + propionyl-CoA(4-)  (intracellular)
   Genes: Bcell_1746
   KEGG R01859

29. citrate hydro-lyase (cis-aconitate-forming) (MNXR443_i), EC 4.2.1.3, 4.2.1.4
   H2O + cis-aconitate(3-) ⇌ citrate  (intracellular)
   Genes: Bcell_2140 or MetaCyc_GHTT_2216_MONOMER
   KEGG R01325

30. (R)-Methylmalonyl-CoA CoA-carbonylmutase (MNXR3604_i), EC 5.4.99.2
   succinyl-CoA(5-) ⇌ (R)-methylmalonyl-CoA(5-)  (intracellular)
   Genes: Bcell_1744 or Bcell_1745 or Bcell_4112
   KEGG R00833